Biosynthesis of vancomycin group antibiotics - Actinoplanes sp. L3-i22
KEGG pathway actl01055
Organism: Actinoplanes sp. L3-i22 (Prokaryotes > Bacteria > Actinomycetota > Actinoplanes)
The steps and any description are KEGG's general ones. This genome's genes are matched to them by orthology.
Only part of this genome's gene assignments is listed here.
Class: Metabolism > Metabolism of terpenoids and polyketides

Reactions
  dTDP-glucose => dTDP-4-oxo-6-deoxy-D-glucose. dTDP-glucose <=> dTDP-4-oxo-6-deoxy-D-glucose + H2O (R06513, EC 4.2.1.46). Catalysed by dTDP-glucose 4,6-dehydratase: rfbB (L3i22_069880).
  Malonyl-CoA => 3,5-Dihydroxyphenylacetyl-CoA. 4 Malonyl-CoA <=> 3,5-Dihydroxyphenylacetyl-CoA + 3 CoA + 4 CO2 + H2O (R06625, EC 2.3.1.246). Catalysed by 3,5-dihydroxyphenylacetyl-CoA synthase: pks18 (L3i22_092840); dehydration protein DpgD: fadB (L3i22_092960).
  3,5-Dihydroxyphenylacetyl-CoA => 3,5-Dihydroxyphenylglyoxylate. 3,5-Dihydroxyphenylacetyl-CoA + Oxygen <=> 3,5-Dihydroxyphenylglyoxylate + CoA (R06624, EC 1.13.11.80). Catalysed by (3,5-dihydroxyphenyl)acetyl-CoA 1,2-dioxygenase: L3i22_092820.
  3,5-Dihydroxyphenylglyoxylate => 3,5-Dihydroxy-phenylglycine. 3,5-Dihydroxy-phenylglycine + 2-Oxoglutarate <=> 3,5-Dihydroxyphenylglyoxylate + L-Glutamate (R06634, EC 2.6.1.103). Catalysed by (S)-3,5-dihydroxyphenylglycine transaminase: L3i22_092810.
  L-Tyrosine + 4-Hydroxyphenylglyoxylate => 3-(4-Hydroxyphenyl)pyruvate + L-4-Hydroxyphenylglycine. 4-Hydroxyphenylglyoxylate + L-Tyrosine <=> L-4-Hydroxyphenylglycine + 3-(4-Hydroxyphenyl)pyruvate (R06626, EC 2.6.1.103). Catalysed by (S)-3,5-dihydroxyphenylglycine transaminase: L3i22_092810.
  (S)-4-Hydroxymandelate => 4-Hydroxyphenylglyoxylate. (S)-4-Hydroxymandelate + Oxygen <=> 4-Hydroxyphenylglyoxylate + Hydrogen peroxide (R06633, EC 1.1.3.46). Catalysed by 4-hydroxymandelate oxidase: L3i22_034060.

Other genes on the map
  L3i22_034990: glycosyl transferase [K16444; EC 2.4.1.310]
  L3i22_062710: glycosyl transferase [K16444; EC 2.4.1.310]
